A KEGG organism pathway
Organism: Niveibacterium terrae (Prokaryotes > Bacteria > Betaproteobacteria > Niveibacterium)
Projected from a reference pathway through KEGG orthologs, so not all of it need apply to this organism.
Only part of this genome's gene assignments is listed here.

## Reaction sequence 1 (genes listed for only part of it)
(1) D-Fructose 6-phosphate => D-Glucosamine 6-phosphate. L-Glutamine + D-Fructose 6-phosphate <=> L-Glutamate + D-Glucosamine 6-phosphate (R00768, EC 2.6.1.16). Catalysed by glutamine---fructose-6-phosphate transaminase (isomerizing): glmS (ACHFB9_15955).
(2) D-Glucosamine 6-phosphate => alpha-D-Glucosamine 1-phosphate. Reaction R02060.
(3) alpha-D-Glucosamine 1-phosphate => N-Acetyl-alpha-D-glucosamine 1-phosphate. Acetyl-CoA + alpha-D-Glucosamine 1-phosphate <=> CoA + N-Acetyl-alpha-D-glucosamine 1-phosphate (R05332, EC 2.3.1.157). Catalysed by bifunctional UDP-N-acetylglucosamine pyrophosphorylase / glucosamine-1-phosphate N-acetyltransferase: glmU (ACHFB9_15925).
(4) N-Acetyl-alpha-D-glucosamine 1-phosphate => UDP-N-acetyl-alpha-D-glucosamine. UTP + N-Acetyl-alpha-D-glucosamine 1-phosphate <=> Diphosphate + UDP-N-acetyl-alpha-D-glucosamine (R00416, EC 2.7.7.23). Catalysed by bifunctional UDP-N-acetylglucosamine pyrophosphorylase / glucosamine-1-phosphate N-acetyltransferase: glmU.
(5) UDP-N-acetyl-alpha-D-glucosamine => UDP-N-acetyl-3-(1-carboxyvinyl)-D-glucosamine. Phosphoenolpyruvate + UDP-N-acetyl-alpha-D-glucosamine <=> UDP-N-acetyl-3-(1-carboxyvinyl)-D-glucosamine + Orthophosphate (R00660, EC 2.5.1.7). Catalysed by UDP-N-acetylglucosamine 1-carboxyvinyltransferase: murA (ACHFB9_15040).
(6) UDP-N-acetyl-3-(1-carboxyvinyl)-D-glucosamine => UDP-N-acetylmuramate. UDP-N-acetylmuramate + NAD+ <=> UDP-N-acetyl-3-(1-carboxyvinyl)-D-glucosamine + NADH + H+ (R03191, EC 1.3.1.98). Catalysed by UDP-N-acetylmuramate dehydrogenase: murB (ACHFB9_12525). Alternatively: UDP-N-acetylmuramate + NADP+ <=> UDP-N-acetyl-3-(1-carboxyvinyl)-D-glucosamine + NADPH + H+ (R03192, EC 1.3.1.98). Catalysed by UDP-N-acetylmuramate dehydrogenase: murB.

## Reaction sequence 2 (genes listed for only part of it)
(1) Sedoheptulose 7-phosphate => D-glycero-beta-D-manno-Heptose 7-phosphate. Reaction R05645.
(2) D-glycero-beta-D-manno-Heptose 7-phosphate => D-glycero-beta-D-manno-Heptose 1,7-bisphosphate. Reaction R05646.
(3) D-glycero-beta-D-manno-Heptose 1,7-bisphosphate => D-glycero-beta-D-manno-Heptose 1-phosphate. D-glycero-beta-D-manno-Heptose 1,7-bisphosphate + H2O <=> D-glycero-beta-D-manno-Heptose 1-phosphate + Orthophosphate (R05647, EC 3.1.3.82). Catalysed by D-glycero-D-manno-heptose 1,7-bisphosphate phosphatase: gmhB (ACHFB9_04725).
(4) D-glycero-beta-D-manno-Heptose 1-phosphate => ADP-D-glycero-beta-D-manno-heptose. ATP + D-glycero-beta-D-manno-Heptose 1-phosphate <=> Diphosphate + ADP-D-glycero-beta-D-manno-heptose (R05644, EC 2.7.7.70). Catalysed by D-glycero-beta-D-manno-heptose 1-phosphate adenylyltransferase: rfaE2 (ACHFB9_13075).
(5) ADP-D-glycero-beta-D-manno-heptose <=> ADP-L-glycero-beta-D-manno-heptose (R05176, EC 5.1.3.20). Catalysed by ADP-L-glycero-D-manno-heptose 6-epimerase: rfaD (ACHFB9_12960), rfaD (ACHFB9_17925).

## Reaction sequence 3 (genes listed for only part of it)
(1) D-Ribulose 5-phosphate => D-Arabinose 5-phosphate. Reaction R01530.
(2) D-Arabinose 5-phosphate => 3-Deoxy-D-manno-octulosonate 8-phosphate. 3-Deoxy-D-manno-octulosonate 8-phosphate + Orthophosphate <=> Phosphoenolpyruvate + D-Arabinose 5-phosphate + H2O (R03254, EC 2.5.1.55). Catalysed by 2-dehydro-3-deoxyphosphooctonate aldolase (KDO 8-P synthase): kdsA (ACHFB9_11655).
(3) 3-Deoxy-D-manno-octulosonate 8-phosphate => 3-Deoxy-D-manno-octulosonate. Reaction R03350.
(4) 3-Deoxy-D-manno-octulosonate => CMP-3-deoxy-D-manno-octulosonate. CTP + 3-Deoxy-D-manno-octulosonate <=> Diphosphate + CMP-3-deoxy-D-manno-octulosonate (R03351, EC 2.7.7.38). Catalysed by 3-deoxy-manno-octulosonate cytidylyltransferase (CMP-KDO synthetase): kdsB (ACHFB9_05100).

## Reaction sequence 4 (genes listed for only part of it)
(1) alpha-D-Glucose => alpha-D-Glucose 6-phosphate. Polyphosphate + alpha-D-Glucose <=> Polyphosphate + alpha-D-Glucose 6-phosphate (R02189, EC 2.7.1.63). Catalysed by polyphosphate glucokinase: ppgK (ACHFB9_16855).
(2) alpha-D-Glucose 6-phosphate => D-Glucose 1-phosphate. D-Glucose 1-phosphate <=> alpha-D-Glucose 6-phosphate (R00959, EC 5.4.2.2). Catalysed by phosphoglucomutase: pgm (ACHFB9_08180).
(3) D-Glucose 1-phosphate => UDP-glucose. Reaction R00289.

## Reaction sequence 5 (genes listed for only part of it)
(1) D-Glucose 1-phosphate => dTDP-glucose. Reaction R02328.
(2) dTDP-glucose => dTDP-4-oxo-6-deoxy-D-glucose. dTDP-glucose <=> dTDP-4-oxo-6-deoxy-D-glucose + H2O (R06513, EC 4.2.1.46). Catalysed by dTDP-glucose 4,6-dehydratase: rfbB (ACHFB9_06115).
(3) dTDP-4-oxo-6-deoxy-D-glucose => dTDP-4-dehydro-beta-L-rhamnose. Reaction R06514.
(4) dTDP-4-dehydro-beta-L-rhamnose => dTDP-L-rhamnose. dTDP-L-rhamnose + NADP+ <=> dTDP-4-dehydro-beta-L-rhamnose + NADPH + H+ (R02777, EC 1.1.1.133). Catalysed by dTDP-4-dehydrorhamnose reductase: rfbD (ACHFB9_06125).

## Reaction sequence 6 (genes listed for only part of it)
(1) D-Glucose 1-phosphate => CDP-glucose. CTP + D-Glucose 1-phosphate <=> Diphosphate + CDP-glucose (R00956, EC 2.7.7.33). Catalysed by glucose-1-phosphate cytidylyltransferase: rfbF (ACHFB9_17910).
(2) CDP-glucose => CDP-4-dehydro-6-deoxy-D-glucose. CDP-glucose <=> CDP-4-dehydro-6-deoxy-D-glucose + H2O (R02426, EC 4.2.1.45). Catalysed by CDP-glucose 4,6-dehydratase: rfbG (ACHFB9_17905).
(3) CDP-4-dehydro-6-deoxy-D-glucose => CDP-4-dehydro-3,6-dideoxy-D-glucose. CDP-4-dehydro-3,6-dideoxy-D-glucose + NAD+ + H2O <=> CDP-4-dehydro-6-deoxy-D-glucose + NADH + H+ (R03391, EC 1.17.1.1). Catalysed by CDP-4-dehydro-6-deoxyglucose reductase, E1: rfbH (ACHFB9_17900). Alternatively: CDP-4-dehydro-3,6-dideoxy-D-glucose + NADP+ + H2O <=> CDP-4-dehydro-6-deoxy-D-glucose + NADPH + H+ (R03392, EC 1.17.1.1). Catalysed by CDP-4-dehydro-6-deoxyglucose reductase, E1: rfbH.
(4) CDP-4-dehydro-3,6-dideoxy-D-glucose => CDP-abequose. Reaction R08711.

## Further reactions
* D-glycero-alpha-D-manno-Heptose 1,7-bisphosphate => D-glycero-alpha-D-manno-Heptose 1-phosphate. D-glycero-alpha-D-manno-Heptose 1,7-bisphosphate + H2O <=> D-glycero-alpha-D-manno-Heptose 1-phosphate + Orthophosphate (R09771, EC 3.1.3.83). Catalysed by D-glycero-D-manno-heptose 1,7-bisphosphate phosphatase: gmhB.
* alpha-D-Galactose => alpha-D-Galactose 1-phosphate. ATP + alpha-D-Galactose <=> ADP + alpha-D-Galactose 1-phosphate (R01092, EC 2.7.1.6). Catalysed by galactokinase: galK (ACHFB9_01080).
* UDP-N-acetyl-alpha-D-glucosamine <=> UDP-N-acetyl-D-mannosamine (R00420, EC 5.1.3.14). Catalysed by UDP-N-acetylglucosamine 2-epimerase (non-hydrolysing): wecB (ACHFB9_12190).
* UDP-glucose <=> UDP-alpha-D-galactose (R00291, EC 5.1.3.2). Catalysed by UDP-glucose 4-epimerase: galE (ACHFB9_01070), galE (ACHFB9_06145).
* D-Glucose 1-phosphate => ADP-glucose. ATP + D-Glucose 1-phosphate <=> Diphosphate + ADP-glucose (R00948, EC 2.7.7.27). Catalysed by glucose-1-phosphate adenylyltransferase: glgC (ACHFB9_04620), glgC (ACHFB9_04625).
* alpha-D-Glucose 6-phosphate <=> D-Fructose 6-phosphate (R13199, EC 5.3.1.9). Catalysed by glucose-6-phosphate isomerase: pgi (ACHFB9_04210).

The pathway described above: Biosynthesis of nucleotide sugars - Niveibacterium terrae
KEGG pathway ntb01250
Class: Pathway map

## Modules complete in this genome
* CMP-KDO biosynthesis, ribulose-5P => CMP-KDO (M00063)
* ADP-LDmanHep biosynthesis, sedoheptulose-7P => ADP-LDmanHep (M00064)
* UDP-Glc biosynthesis, Glc => UDP-Glc (M00549)
* UDP-Gal biosynthesis, Gal => UDP-Gal (M00554)
* dTDP-L-Rha biosynthesis, Glc-1P => dTDP-L-Rha (M00793)
* UDP-GlcNAc biosynthesis, prokaryotes, Fru-6P => UDP-GlcNAc (M00909)
* UDP-MurNAc biosynthesis, Fru-6P => UDP-MurNAc (M00995)
